One subsystem of EMBL GEMs Anaerostipes hadrus BPB5, a genome-scale metabolic model of Anaerostipes hadrus BPB5: 69 reactions and 28 genes.
The model file names no subsystems; reactions are grouped by the subsystem or pathway that their identifiers have in BiGG, VMH, KEGG or MetaCyc, so a group may be only a fragment of its pathway.

- 2-hexadecanoyl-sn-glycerol 3-phosphate [periplasm] → 2-hexadecanoyl-sn-glycerol 3-phosphate [cytosol]. 2-Acyl-sn-glycero-3-phosphatidate (n-C16:0) transporter via facilitated diffusion (periplasm), no gene assigned.
- 2-Acyl-sn-glycero-3-phosphoethanolamine (n-C12:0) [periplasm] → 2-Acyl-sn-glycero-3-phosphoethanolamine (n-C12:0) [cytosol]. 2-Acyl-sn-glycero-3-phosphoethanolamine (n-C12:0) transporter via facilitated diffusion (periplasm), no gene assigned.
- 2-Acyl-sn-glycero-3-phosphoethanolamine (n-C14:0) [periplasm] → 2-Acyl-sn-glycero-3-phosphoethanolamine (n-C14:0) [cytosol]. 2-Acyl-sn-glycero-3-phosphoethanolamine (n-C14:0) transporter via facilitated diffusion (periplasm), no gene assigned.
- 2-Acyl-sn-glycero-3-phosphoethanolamine (n-C14:1) [periplasm] → 2-Acyl-sn-glycero-3-phosphoethanolamine (n-C14:1) [cytosol]. 2-Acyl-sn-glycero-3-phosphoethanolamine (n-C14:1) transporter via facilitated diffusion (periplasm), no gene assigned.
- 2-Acyl-sn-glycero-3-phosphoethanolamine (n-C16:0) [periplasm] → 2-Acyl-sn-glycero-3-phosphoethanolamine (n-C16:0) [cytosol]. 2-Acyl-sn-glycero-3-phosphoethanolamine (n-C16:0) transporter via facilitated diffusion (periplasm), no gene assigned.
- 2-Acyl-sn-glycero-3-phosphoethanolamine (n-C16:1) [periplasm] → 2-Acyl-sn-glycero-3-phosphoethanolamine (n-C16:1) [cytosol]. 2-Acyl-sn-glycero-3-phosphoethanolamine (n-C16:1) transporter via facilitated diffusion (periplasm), no gene assigned.
- 2-Acyl-sn-glycero-3-phosphoethanolamine (n-C18:0) [periplasm] → 2-Acyl-sn-glycero-3-phosphoethanolamine (n-C18:0) [cytosol]. 2-Acyl-sn-glycero-3-phosphoethanolamine (n-C18:0) transporter via facilitated diffusion (periplasm), no gene assigned.
- 2-Acyl-sn-glycero-3-phosphoethanolamine (n-C18:1) [periplasm] → 2-Acyl-sn-glycero-3-phosphoethanolamine (n-C18:1) [cytosol]. 2-Acyl-sn-glycero-3-phosphoethanolamine (n-C18:1) transporter via facilitated diffusion (periplasm), no gene assigned.
- 2-Acyl-sn-glycero-3-phosphoglycerol (n-C16:1) [periplasm] → 2-Acyl-sn-glycero-3-phosphoglycerol (n-C16:1) [cytosol]. 2-Acyl-sn-glycero-3-phosphoglycerol (n-C16:1) transporter via facilitated diffusion (periplasm), no gene assigned.
- H+ [periplasm] + 4-Hydroxyphenylacetate [periplasm] → H+ [cytosol] + 4-Hydroxyphenylacetate [cytosol]. 4 hydroxyphenylacetate transport in via proton symport periplasm, encoded by WP_077325781.1.
- ATP [cytosol] + H2O [cytosol] + L-Arginine [periplasm] → ADP [cytosol] + L-Arginine [cytosol] + H+ [cytosol] + Phosphate [cytosol]. L-arginine transport via ABC system (periplasm) (EC 3.6.3.21), encoded by WP_077326384.1 and WP_077326860.1.
- Phosphoenolpyruvate [cytosol] + L-Ascorbate [periplasm] → L-ascorbate-6-phosphate [cytosol] + Pyruvate [cytosol]. L-ascorbate transport via PEP:Pyr PTS (periplasm), no gene assigned.
- H+ [periplasm] + Butanol [periplasm] ⇌ H+ [cytosol] + Butanol [cytosol]. Butanol transport via proton symport (periplasm), no gene assigned.
- Phosphoenolpyruvate [cytosol] + Cellobiose [extracellular space] → Pyruvate [cytosol] + 6pgg c [cytosol]. Cellobiose transport via PEPPyr PTS, no gene assigned.
- CO2 [periplasm] ⇌ CO2 [cytosol]. CO2 transporter via diffusion (periplasm), spontaneous (no gene).
- ATP [cytosol] + H2O [cytosol] + Chromate [periplasm] → ADP [cytosol] + H+ [cytosol] + Phosphate [cytosol] + Chromate [cytosol]. Chromate transport via ABC system (periplasm), encoded by RBI15_RS08490 [WP_008391351_1] and WP_077327208.1 and WP_077327210.1 and WP_077327876.1.
- ATP [cytosol] + H2O [cytosol] + L-Cysteine [periplasm] → ADP [cytosol] + L-Cysteine [cytosol] + H+ [cytosol] + Phosphate [cytosol]. L-cysteine uptake via ABC system (periplasm) (EC 3.6.3.21), encoded by WP_077326858.1 and WP_077326860.1 and WP_077326862.1.
- ATP [cytosol] + H2O [cytosol] + Glycerophosphoglycerol [periplasm] → ADP [cytosol] + Glycerophosphoglycerol [cytosol] + H+ [cytosol] + Phosphate [cytosol]. Sn-glycerol-3-phosphoglycerol transport via ABC system (periplasm), no gene assigned.
- ATP [cytosol] + H2O [cytosol] + D-Galactose [periplasm] → ADP [cytosol] + D-Galactose [cytosol] + H+ [cytosol] + Phosphate [cytosol]. D-galactose transport via ABC system (periplasm) (EC 3.6.3.17), encoded by WP_008391962.1 and WP_008391963.1 and WP_009204423.1 and WP_009204424.1.
- L-Glutamate [periplasm] + H+ [periplasm] ⇌ L-Glutamate [cytosol] + H+ [cytosol]. L-glutamate transport via proton symport, reversible (periplasm), no gene assigned.
- L-Glutamate [periplasm] + Sodium [periplasm] → L-Glutamate [cytosol] + Sodium [cytosol]. Na+/glutamate symport (periplasm), encoded by WP_077326422.1.
- ATP [cytosol] + H2O [cytosol] + Glycerol 3-phosphate [periplasm] → ADP [cytosol] + Glycerol 3-phosphate [cytosol] + H+ [cytosol] + Phosphate [cytosol]. Sn-Glycerol 3-phosphate transport via ABC system (periplasm) (EC 3.6.3.20), no gene assigned.
- Glycerol [cytosol] ⇌ Glycerol [periplasm]. Glycerol transport via channel (periplasm), spontaneous (no gene).
- H2O [periplasm] ⇌ H2O [cytosol]. H2O transport via diffusion (periplasm), spontaneous (no gene).
- H+ [periplasm] + Hexanoate (n-C6:0) [periplasm] ⇌ H+ [cytosol] + Hexanoate (n-C6:0) [cytosol]. Hexanoate transport via proton symport, reversible (periplasm), no gene assigned.
- ATP [cytosol] + H2O [cytosol] + L-Histidine [periplasm] → ADP [cytosol] + H+ [cytosol] + L-Histidine [cytosol] + Phosphate [cytosol]. L-histidine transport via ABC system (periplasm) (EC 3.6.3.21), encoded by WP_077326384.1 and WP_077326860.1.
- H+ [periplasm] + L-Histidine [periplasm] ⇌ H+ [cytosol] + L-Histidine [cytosol]. L-histidine reversible transport via proton symport (periplasm), no gene assigned.
- L-alanine-L-glutamate [periplasm] + H+ [periplasm] → L-alanine-L-glutamate [cytosol] + H+ [cytosol]. L-alanyl-L-glutamate transport in via proton symport (periplasm), no gene assigned.
- ATP [cytosol] + H2O [cytosol] + L-Lysine [periplasm] → ADP [cytosol] + H+ [cytosol] + L-Lysine [cytosol] + Phosphate [cytosol]. L-lysine transport via ABC system (periplasm) (EC 3.6.3.21), encoded by WP_077326384.1 and WP_077326860.1.
- H+ [periplasm] + Melibiose [periplasm] → H+ [cytosol] + Melibiose [cytosol]. Melibiose transport in via symport (periplasm), encoded by WP_008391966.1 or WP_077327034.1.
- ATP [cytosol] + H2O [cytosol] + 1,2-didodecanoyl-sn-glycerol 3-phosphate [cytosol] → ADP [cytosol] + H+ [cytosol] + Phosphate [cytosol] + 1,2-didodecanoyl-sn-glycerol 3-phosphate [periplasm]. Phosphatidate transport via ABC system (n-C12:0, periplasm), encoded by WP_009204232.1 or WP_077325748.1 or WP_077327048.1.
- ATP [cytosol] + H2O [cytosol] + 1,2-ditetradecanoyl-sn-glycerol 3-phosphate [cytosol] → ADP [cytosol] + H+ [cytosol] + Phosphate [cytosol] + 1,2-ditetradecanoyl-sn-glycerol 3-phosphate [periplasm]. Phosphatidate transport via ABC system (n-C14:0, periplasm), encoded by WP_009204232.1 or WP_077325748.1 or WP_077327048.1.
- ATP [cytosol] + H2O [cytosol] + 1,2-dihexadec-9-enoyl-sn-glycerol 3-phosphate [cytosol] → ADP [cytosol] + H+ [cytosol] + Phosphate [cytosol] + 1,2-dihexadec-9-enoyl-sn-glycerol 3-phosphate [periplasm]. Phosphatidate transport via ABC system (n-C16:1, periplasm), encoded by WP_009204232.1 or WP_077325748.1 or WP_077327048.1.
- ATP [cytosol] + H2O [cytosol] + 1,2-dioctadecanoyl-sn-glycerol 3-phosphate [cytosol] → ADP [cytosol] + H+ [cytosol] + Phosphate [cytosol] + 1,2-dioctadecanoyl-sn-glycerol 3-phosphate [periplasm]. Phosphatidate transport via ABC system (n-C18:0, periplasm), encoded by WP_009204232.1 or WP_077325748.1 or WP_077327048.1.
- ATP [cytosol] + H2O [cytosol] + 1,2-dioctadec-11-enoyl-sn-glycerol 3-phosphate [cytosol] → ADP [cytosol] + H+ [cytosol] + Phosphate [cytosol] + 1,2-dioctadec-11-enoyl-sn-glycerol 3-phosphate [periplasm]. Phosphatidate transport via ABC system (n-C18:1, periplasm), encoded by WP_009204232.1 or WP_077325748.1 or WP_077327048.1.
- ATP [cytosol] + H2O [cytosol] + Phosphatidylethanolamine (didodecanoyl, n-C12:0) [cytosol] → ADP [cytosol] + H+ [cytosol] + Phosphate [cytosol] + Phosphatidylethanolamine (didodecanoyl, n-C12:0) [periplasm]. Phosphatidylethanolamine transport via ABC system (n-C12:0, periplasm), encoded by WP_009204232.1 or WP_077325748.1 or WP_077327048.1.
- ATP [cytosol] + H2O [cytosol] + Phosphatidylethanolamine (ditetradecanoyl, n-C14:0) [cytosol] → ADP [cytosol] + H+ [cytosol] + Phosphate [cytosol] + Phosphatidylethanolamine (ditetradecanoyl, n-C14:0) [periplasm]. Phosphatidylethanolamine transport via ABC system (n-C14:0, periplasm), encoded by WP_009204232.1 or WP_077325748.1 or WP_077327048.1.
- ATP [cytosol] + H2O [cytosol] + Phosphatidylethanolamine (ditetradec-7-enoyl, n-C14:1) [cytosol] → ADP [cytosol] + H+ [cytosol] + Phosphate [cytosol] + Phosphatidylethanolamine (ditetradec-7-enoyl, n-C14:1) [periplasm]. Phosphatidylethanolamine transport via ABC system (n-C14:1, periplasm), encoded by WP_009204232.1 or WP_077325748.1 or WP_077327048.1.
- ATP [cytosol] + H2O [cytosol] + Phosphatidylethanolamine (dihexadecanoyl, n-C16:0) [cytosol] → ADP [cytosol] + H+ [cytosol] + Phosphate [cytosol] + Phosphatidylethanolamine (dihexadecanoyl, n-C16:0) [periplasm]. Phosphatidylethanolamine transport via ABC system (n-C16:0, periplasm), encoded by WP_009204232.1 or WP_077325748.1 or WP_077327048.1.
- ATP [cytosol] + H2O [cytosol] + Phosphatidylethanolamine (dihexadec-9enoyl, n-C16:1) [cytosol] → ADP [cytosol] + H+ [cytosol] + Phosphate [cytosol] + Phosphatidylethanolamine (dihexadec-9enoyl, n-C16:1) [periplasm]. Phosphatidylethanolamine transport via ABC system (n-C16:1, periplasm), encoded by WP_009204232.1 or WP_077325748.1 or WP_077327048.1.
- ATP [cytosol] + H2O [cytosol] + Phosphatidylethanolamine (dioctadecanoyl, n-C18:0) [cytosol] → ADP [cytosol] + H+ [cytosol] + Phosphate [cytosol] + Phosphatidylethanolamine (dioctadecanoyl, n-C18:0) [periplasm]. Phosphatidylethanolamine transport via ABC system (n-C18:0, periplasm), encoded by WP_009204232.1 or WP_077325748.1 or WP_077327048.1.
- ATP [cytosol] + H2O [cytosol] + Phosphatidylethanolamine (dioctadec-11-enoyl, n-C18:1) [cytosol] → ADP [cytosol] + H+ [cytosol] + Phosphate [cytosol] + Phosphatidylethanolamine (dioctadec-11-enoyl, n-C18:1) [periplasm]. Phosphatidylethanolamine transport via ABC system (n-C18:1, periplasm), encoded by WP_009204232.1 or WP_077325748.1 or WP_077327048.1.
- ATP [cytosol] + H2O [cytosol] + Phosphatidylglycerol (didodecanoyl, n-C12:0) [cytosol] → ADP [cytosol] + H+ [cytosol] + Phosphate [cytosol] + Phosphatidylglycerol (didodecanoyl, n-C12:0) [periplasm]. Phosphatidylglycerol transport via ABC system (n-C12:0, periplasm), encoded by WP_009204232.1 or WP_077325748.1 or WP_077327048.1.
- ATP [cytosol] + H2O [cytosol] + Phosphatidylglycerol (ditetradecanoyl, n-C14:0) [cytosol] → ADP [cytosol] + H+ [cytosol] + Phosphate [cytosol] + Phosphatidylglycerol (ditetradecanoyl, n-C14:0) [periplasm]. Phosphatidylglycerol transport via ABC system (n-C14:0, periplasm), encoded by WP_009204232.1 or WP_077325748.1 or WP_077327048.1.
- ATP [cytosol] + H2O [cytosol] + Phosphatidylglycerol (dihexadecanoyl, n-C16:0) [cytosol] → ADP [cytosol] + H+ [cytosol] + Phosphate [cytosol] + Phosphatidylglycerol (dihexadecanoyl, n-C16:0) [periplasm]. Phosphatidylglycerol transport via ABC system (n-C16:0, periplasm), encoded by WP_009204232.1 or WP_077325748.1 or WP_077327048.1.
- ATP [cytosol] + H2O [cytosol] + Phosphatidylglycerol (dihexadec-9-enoyl, n-C16:1) [cytosol] → ADP [cytosol] + H+ [cytosol] + Phosphate [cytosol] + Phosphatidylglycerol (dihexadec-9-enoyl, n-C16:1) [periplasm]. Phosphatidylglycerol transport via ABC system (n-C16:1, periplasm), encoded by WP_009204232.1 or WP_077325748.1 or WP_077327048.1.
- ATP [cytosol] + H2O [cytosol] + Phosphatidylglycerol (dioctadecanoyl, n-C18:0) [cytosol] → ADP [cytosol] + H+ [cytosol] + Phosphate [cytosol] + Phosphatidylglycerol (dioctadecanoyl, n-C18:0) [periplasm]. Phosphatidylglycerol transport via ABC system (n-C18:0, periplasm), encoded by WP_009204232.1 or WP_077325748.1 or WP_077327048.1.
- ATP [cytosol] + H2O [cytosol] + Phosphatidylglycerol (dioctadec-11-enoyl, n-C18:1) [cytosol] → ADP [cytosol] + H+ [cytosol] + Phosphate [cytosol] + Phosphatidylglycerol (dioctadec-11-enoyl, n-C18:1) [periplasm]. Phosphatidylglycerol transport via ABC system (n-C18:1, periplasm), encoded by WP_009204232.1 or WP_077325748.1 or WP_077327048.1.
- ATP [cytosol] + H2O [cytosol] + Phosphatidylglycerophosphate (didodecanoyl, n-C12:0) [cytosol] → ADP [cytosol] + H+ [cytosol] + Phosphate [cytosol] + Phosphatidylglycerophosphate (didodecanoyl, n-C12:0) [periplasm]. Phosphatidylglycerophosphate transport via ABC system (n-C12:0, periplasm), encoded by WP_009204232.1 or WP_077325748.1 or WP_077327048.1.
- ATP [cytosol] + H2O [cytosol] + Phosphatidylglycerophosphate (ditetradecanoyl, n-C14:0) [cytosol] → ADP [cytosol] + H+ [cytosol] + Phosphate [cytosol] + Phosphatidylglycerophosphate (ditetradecanoyl, n-C14:0) [periplasm]. Phosphatidylglycerophosphate transport via ABC system (n-C14:0, periplasm), encoded by WP_009204232.1 or WP_077325748.1 or WP_077327048.1.
- ATP [cytosol] + H2O [cytosol] + Phosphatidylglycerophosphate (dihexadec-9-enoyl, n-C16:1) [cytosol] → ADP [cytosol] + H+ [cytosol] + Phosphate [cytosol] + Phosphatidylglycerophosphate (dihexadec-9-enoyl, n-C16:1) [periplasm]. Phosphatidylglycerophosphate transport via ABC system (n-C16:1, periplasm), encoded by WP_009204232.1 or WP_077325748.1 or WP_077327048.1.
- ATP [cytosol] + H2O [cytosol] + Phosphatidylglycerophosphate (dioctadecanoyl, n-C18:0) [cytosol] → ADP [cytosol] + H+ [cytosol] + Phosphate [cytosol] + Phosphatidylglycerophosphate (dioctadecanoyl, n-C18:0) [periplasm]. Phosphatidylglycerophosphate transport via ABC system (n-C18:0, periplasm), encoded by WP_009204232.1 or WP_077325748.1 or WP_077327048.1.
- ATP [cytosol] + H2O [cytosol] + Phosphatidylglycerophosphate (dioctadec-11-enoyl, n-C18:1) [cytosol] → ADP [cytosol] + H+ [cytosol] + Phosphate [cytosol] + Phosphatidylglycerophosphate (dioctadec-11-enoyl, n-C18:1) [periplasm]. Phosphatidylglycerophosphate transport via ABC system (n-C18:1, periplasm), encoded by WP_009204232.1 or WP_077325748.1 or WP_077327048.1.
- ATP [cytosol] + H2O [cytosol] + Protoheme [cytosol] → ADP [cytosol] + H+ [cytosol] + Phosphate [cytosol] + Protoheme [periplasm]. Protoheme transport via ABC system (periplasm) (EC 3.6.3.41), encoded by yajC [WP_008390602_1] and tgt [WP_008390603_1] and WP_077326784.1.
- 3 Sodium [periplasm] + Phosphate [periplasm] → 3 Sodium [cytosol] + Phosphate [cytosol]. Phosphate transport in via three Na+ symporter (periplasm), encoded by WP_077326931.1.
- Sodium [periplasm] + (R)-Pantothenate [periplasm] → Sodium [cytosol] + (R)-Pantothenate [cytosol]. Pantothenate sodium symporter (periplasm), encoded by WP_008392826.1.
- Sodium [periplasm] + Propionate (n-C3:0) [periplasm] → Sodium [cytosol] + Propionate (n-C3:0) [cytosol]. Na+/Propionate symporter (periplasm), encoded by WP_077325580.1.
- H+ [periplasm] + L-Proline [periplasm] ⇌ H+ [cytosol] + L-Proline [cytosol]. L-proline reversible transport via proton symport (periplasm), no gene assigned.
- Sodium [periplasm] + L-Proline [periplasm] → Sodium [cytosol] + L-Proline [cytosol]. Na+/Proline-L symporter (periplasm), encoded by WP_077325580.1.
- ATP [cytosol] + H2O [cytosol] + D-Ribose [periplasm] → ADP [cytosol] + H+ [cytosol] + Phosphate [cytosol] + D-Ribose [cytosol]. D-ribose transport via ABC system (periplasm) (EC 3.6.3.17), encoded by (WP_008391962.1 and WP_009204423.1 and WP_009204424.1) or (WP_008391962.1 and WP_008391963.1 and WP_009204423.1 and WP_009204424.1).
- H+ [periplasm] + L-Serine [periplasm] ⇌ H+ [cytosol] + L-Serine [cytosol]. L-serine reversible transport via proton symport (periplasm), no gene assigned.
- Sodium [periplasm] + L-Serine [periplasm] → Sodium [cytosol] + L-Serine [cytosol]. L-serine via sodium symport (periplasm), encoded by sstT [WP_015530457_1].
- ATP [cytosol] + H2O [cytosol] + Sulfite [periplasm] → ADP [cytosol] + H+ [cytosol] + Phosphate [cytosol] + Sulfite [cytosol]. Sulfite transport via ABC system (periplasm), encoded by RBI15_RS08490 [WP_008391351_1] and WP_077327208.1 and WP_077327210.1 and WP_077327876.1.
- H+ [periplasm] + L-Threonine [periplasm] ⇌ H+ [cytosol] + L-Threonine [cytosol]. L-threonine reversible transport via proton symport (periplasm), no gene assigned.
- Sodium [periplasm] + L-Threonine [periplasm] → Sodium [cytosol] + L-Threonine [cytosol]. L-threonine  via sodium symport (periplasm), encoded by sstT [WP_015530457_1].
- H+ [periplasm] + Xanthine [periplasm] → H+ [cytosol] + Xanthine [cytosol]. Xanthine transport in via proton symport (periplasm), encoded by WP_077327463.1.
- Xanthine [periplasm] ⇌ Xanthine [cytosol]. Xanthine reversible transport (periplasm), no gene assigned.
- H+ [periplasm] + D Arabinose [periplasm] → H+ [cytosol] + D Arabinose [cytosol]. D-arabinose transport via proton symport (periplasm), no gene assigned.
- H+ [periplasm] + D Arabinose [cytosol] → H+ [cytosol] + D Arabinose [periplasm]. D-arabinose transport via proton antiport (periplasm), encoded by RBI15_RS03705 [WP_008394372_1].

Genes: WP_077325781.1, WP_077326384.1, WP_077326860.1, RBI15_RS08490, WP_077327208.1, WP_077327210.1, WP_077327876.1, WP_077326858.1, WP_077326862.1, RBI15_RS03705, WP_008391962.1, WP_008391963.1, WP_009204423.1, WP_009204424.1, WP_077326422.1, WP_008391966.1, WP_077327034.1, WP_009204232.1, WP_077325748.1, WP_077327048.1, yajC, tgt, WP_077326784.1, WP_077326931.1, WP_008392826.1, WP_077325580.1, sstT, WP_077327463.1

Subsystem: Transport, Inner Membrane